AGORA 1.03 Prevotella albensis DSM 11370: Pentose and glucuronate interconversions
Organism: Prevotella albensis DSM 11370
13 reactions and 17 genes.

1. arabinose-5-phosphate isomerase (A5PISO), EC 5.3.1.13
   D-ribulose 5-phosphate(2-) <=> D-Arabinose 5-phosphate  (cytosol)
   Genes: g.207235.CDS.380

2. L-arabinitol:NADP oxidoreductase (ABTOXy)
   L-arabinitol + NADP+ <=> L-arabinose + H+ + NADPH  (cytosol)
   Genes: g.207235.CDS.357

3. L-arabinose isomerase (ARAI), EC 5.3.1.4, 5.3.1.5
   L-arabinose <=> L-Ribulose  (cytosol)
   Genes: g.207235.CDS.1324 or (g.207235.CDS.254 or g.207235.CDS.305)

4. D ribose aldose ketose isomerase (DRIBI)
   D-ribose <=> D-ribulose  (cytosol)
   Genes: g.207235.CDS.2100

5. glucuronate isomerase (D-glucuronate) (GUI1), EC 5.3.1.12
   D-glucuronate <=> D-Fructuronate  (cytosol)
   Genes: g.207235.CDS.253

6. Mannonate oxidoreductase (MANAO), EC 1.1.1.57
   D-Mannonate + NAD+ <=> D-Fructuronate + H+ + NADH  (cytosol)
   Genes: g.207235.CDS.1062

7. glucuronate isomerase (D-galacturonate) (GUI2), EC 5.3.1.12
   D-Galacturonate <=> D-Tagaturonate  (cytosol)
   Genes: g.207235.CDS.253

8. D-mannonate hydrolyase (MNNH), EC 4.2.1.8
   D-Mannonate => 2-Dehydro-3-deoxy-D-gluconate + H2O  (cytosol)
   Genes: g.207235.CDS.1144

9. 2-dehydro-3-deoxygluconokinase (DDGLK), EC 2.7.1.178, 2.7.1.45
   2-Dehydro-3-deoxy-D-gluconate + ATP => 2-Dehydro-3-deoxy-D-gluconate 6-phosphate + ADP + H+  (cytosol)
   Genes: g.207235.CDS.1225 or g.207235.CDS.1610

10. L-ribulose-5-phosphate 3-epimerase (RB5PE)
   L-Ribulose 5-phosphate <=> L-Xylulose 5-phosphate  (cytosol)
   Genes: g.207235.CDS.957 or g.207235.CDS.1439

11. L-ribulose-phosphate 4-epimerase (RBP4E), EC 5.1.3.4
   L-Ribulose 5-phosphate <=> D-xylulose 5-phosphate(2-)  (cytosol)
   Genes: g.207235.CDS.1302

12. UDPglucoseNAD+ oxidoreductase (UDPGDr)
   H2O + 2 NAD+ + UDPglucose <=> 3 H+ + 2 NADH + UDP-D-glucuronate  (cytosol)
   Genes: g.207235.CDS.862 or g.207235.CDS.344

13. xylose isomerase (XYLI1), EC 5.3.1.5
   aldehydo-D-xylose <=> D-xylulose  (cytosol)
   Genes: g.207235.CDS.838